Path2Models BMID000000140294: Reactions with no subsystem (part 3 of 5)
Organism: Rhodomicrobium vannielii (strain ATCC 17100 / ATH 3.1.1 / DSM 162 / LMG 4299)
727 reactions and 467 genes.

- H(+) + a cis,cis-delta11,29-3-oxo-C48:2-[acp] + NADPH <=> a cis,cis-delta11,29-3-hydroxy C48:2-[acp] + NADP(+) in the intracellular. MNXR64085_i (EC 1.1.1.100), encoded by MetaCyc_GHZT_950_MONOMER.
- H(+) + (S)-2-hydroxy-2-ethyl-3-oxobutanoate + NADPH <=> (2R,3R)-2,3-dihydroxy-3-methylpentanoate + NADP(+) in the intracellular. MNXR3146_i (EC 1.1.1.86), encoded by MetaCyc_GHZT_2321_MONOMER.
- H(+) + a trans-Δ3-cis-Δ5-dodecenoyl-[acp] + NADPH <=> a cis-Δ5-dodecenoyl-[acp] + NADP(+) in the intracellular. MNXR24132_i (EC 1.3.1.10), no gene assigned.
- a 3-oxo-cis-Δ7-tetradecenoyl-[acp] + CO(2) + holo-[acyl-carrier protein] <=> a cis-Δ5-dodecenoyl-[acp] + a malonyl-[acp] in the intracellular. MNXR37315_i (EC 2.3.1.41), encoded by MetaCyc_GHZT_881_MONOMER or MetaCyc_GHZT_948_MONOMER or MetaCyc_GHZT_2635_MONOMER or MetaCyc_GHZT_1316_MONOMER.
- CO(2) + a 3-oxoacyl-[acp] + holo-[acyl-carrier protein] <=> a 2,3,4-saturated fatty acyl-[acp] + a malonyl-[acp] in the intracellular. MNXR36837_i (EC 2.3.1.41), encoded by MetaCyc_GHZT_1316_MONOMER.
- H(+) + NADH(2-) + a trans-2-enoyl-[acyl-carrier protein] <=> a 2,3,4-saturated fatty acyl-[acp] + NAD(+) in the intracellular. MNXR20330_i (EC 1.3.1.9), no gene assigned.
- H(+) + a trans-2-enoyl-[acyl-carrier protein] + NADPH <=> NADP(+) + a 2,3,4-saturated fatty acyl-[acp] in the intracellular. MNXR20331_i (EC 1.3.1.10), no gene assigned.
- H(+) + a cis,cis-delta21,39-3-oxo-C58:2-[acp] + NADPH <=> a cis,cis-delta21,39-3-hydroxyC58:2-[acp] + NADP(+) in the intracellular. MNXR64074_i (EC 1.1.1.100), encoded by MetaCyc_GHZT_950_MONOMER.
- H(+) + 3alpha,12alpha-dihydroxy-7-oxo-5beta-cholanate + NADPH <=> 7-epicholate + NADP(+) in the intracellular. MNXR9994_i (EC 1.1.1.201), no gene assigned.
- H(+) + 3alpha,7alpha-dihydroxy-12-oxo-5beta-cholanate + NADPH <=> 3alpha,7alpha,12beta-trihydroxy-5beta-cholanate + NADP(+) in the intracellular. 12beta-hydroxysteroid:NADP+ 12-oxidoreductase (EC 1.1.1.238), no gene assigned.
- H(+) + a cis,cis-delta7,19-3-oxo-C38:2-[acp] + NADPH <=> a cis,cis-delta7,19-3-hydroxyC38:2-[acp] + NADP(+) in the intracellular. MNXR64040_i (EC 1.1.1.100), encoded by MetaCyc_GHZT_950_MONOMER.
- H(+) + 3alpha,7alpha-dihydroxy-12-oxo-5beta-cholanate + NADPH <=> cholate + NADP(+) in the intracellular. 3alpha,7alpha,12alpha-trihydroxy-5beta-cholanate:NADP+ 12-oxidoreductase (EC 1.1.1.176), no gene assigned.
- H(+) + NADH(2-) + 3-dehydrocholate <=> cholate + NAD(+) in the intracellular. MNXR21502_i (EC 1.1.1.-), no gene assigned.
- H(+) + NADH(2-) + 3alpha,12alpha-dihydroxy-7-oxo-5beta-cholanate <=> cholate + NAD(+) in the intracellular. 3alpha,7alpha,12alpha-Trihydroxy-5beta-cholanate:NAD+ 7-oxidoreductase (EC 1.1.1.159), encoded by MetaCyc_GHZT_2942_MONOMER.
- 4 H(+) + NADH(2-) + 3-oxocholest-4-en-26-oate <=> 3-oxocholest-4-en-26-al + H2O + NAD(+) in the intracellular. MNXR62693_i (EC 1.2.1.-), no gene assigned.
- H(+) + NADH(2-) + dioxygen + 3-oxocholest-4-en-26-ol <=> 3-oxocholest-4-en-26-al + 2 H2O + NAD(+) in the intracellular. MNXR62694_i (EC 1.1.1.-), no gene assigned.
- H(+) + NADH(2-) + 3,24-dioxocholest-4-en-26-oyl-CoA <=> NAD(+) + 24-hydroxy-3-oxocholest-4-en-26-oyl-CoA in the intracellular. MNXR22320_i (EC 1.1.1.35), no gene assigned.
- H2O + 3-oxocholest-4,24-dien-26-oyl-CoA <=> 24-hydroxy-3-oxocholest-4-en-26-oyl-CoA in the intracellular. MNXR22319_i (EC 4.2.1.-), no gene assigned.
- H(+) + NADH(2-) + 3-[(3aS,4S,5R,7aS)-5-hydroxy-7a-methyl-1-oxo-octahydro-1H-inden-4-yl]-3-oxopropanoyl-CoA <=> NAD(+) + 3-[(3aS,4S,5R,7aS)-5-hydroxy-7a-methyl-1-oxo-octahydro-1H-inden-4-yl]-3-hydroxypropanoyl-CoA in the intracellular. MNXR22345_i (EC 1.1.1.35), no gene assigned.
- H2O + (2E)-3-[(3aS,4S,5R,7aS)-5-hydroxy-7a-methyl-1-oxo-octahydro-1H-inden-4-yl]prop-2-enoyl-CoA <=> 3-[(3aS,4S,5R,7aS)-5-hydroxy-7a-methyl-1-oxo-octahydro-1H-inden-4-yl]-3-hydroxypropanoyl-CoA in the intracellular. MNXR22344_i (EC 4.2.1.-), no gene assigned.
- H(+) + NADH(2-) + propanoyl-CoA <=> CoA + NAD(+) + propanal in the intracellular. MNXR62675_i (EC 1.2.1.-), encoded by MetaCyc_GHZT_3476_MONOMER.
- H2O + NAD(+) + precorrin-3B <=> H(+) + NADH(2-) + precorrin-3A(7-) + dioxygen in the intracellular. MNXR37261_i (EC 1.14.13.83), encoded by MetaCyc_GHZT_3701_MONOMER.
- 2 H(+) + NADH(2-) + 3-oxo-24-ethyl-cholest-4-en-26-oate <=> 3-oxo-24-ethyl-26-al-cholest-4-ene + H2O + NAD(+) in the intracellular. MNXR22364_i (EC 1.2.1.-), no gene assigned.
- H(+) + NADH(2-) + 3-oxo-24-ethyl-26-al-cholest-4-ene <=> 3-oxo-24-ethyl-26-hydroxy-cholest-4-ene + NAD(+) in the intracellular. MNXR22365_i (EC 1.1.1.-), no gene assigned.
- H(+) + NADH(2-) + 3-oxo-24-ethyl-cholest-4-ene + dioxygen <=> 3-oxo-24-ethyl-26-hydroxy-cholest-4-ene + H2O + NAD(+) in the intracellular. MNXR22366_i (EC 1.14.13.-), no gene assigned.
- H(+) + NADH(2-) + FMNH2 + dioxygen <=> 5,6-dimethylbenzimidazole + D-erythrose 4-phosphate(2-) + unknown + NAD(+) in the intracellular. MNXR23444_i (EC 1.14.99.40), encoded by MetaCyc_GHZT_1113_MONOMER.
- H2O + glycine + NAD(+) <=> H(+) + NADH(2-) + NH4(+) + glyoxylate in the intracellular. glycine:NAD+ oxidoreductase (deaminating) (EC 1.4.1.1, 1.4.1.10), encoded by MetaCyc_GHZT_30_MONOMER.
- D-threo-isocitrate(3-) <=> succinate(2-) + glyoxylate in the intracellular. MNXR3074_i (EC 4.1.3.1), encoded by MetaCyc_GHZT_1940_MONOMER.
- 2 H2O + acetyl-CoA(4-) <=> 5 H(+) + CoA + glyoxylate in the intracellular. MNXR22522_i, no gene assigned.
- H(+) + 2-iminoacetate + H2O <=> NH4(+) + glyoxylate in the intracellular. MNXR62931_i (EC 1.4.3.19), no gene assigned.
- 2 H(+) + H2O + dioxygen + 4-Imidazolone-5-propanoate <=> NH4(+) + formate + 4-oxoglutaramate in the intracellular. MNXR63351_i, no gene assigned.
- H2O + GTP <=> H(+) + formate + 7,8-dihydroneopterin 3'-triphosphate(4-) in the intracellular. GTP 7,8-8,9-dihydrolase (EC 3.5.4.16), encoded by MetaCyc_GHZT_1051_MONOMER.
- H(+) + N(2)-formyl-N(1)-(5-phospho-D-ribosyl)glycinamide(2-) + ADP + phosphate <=> ATP + formate + N(1)-(5-phospho-D-ribosyl)glycinamide(1-) in the intracellular. glycinamide ribonucleotide transformylase (EC 2.1.2.-), encoded by MetaCyc_GHZT_1324_MONOMER.
- H2O + formyl-isoglutamine <=> formate + L-isoglutamine in the intracellular. MNXR22864_i, no gene assigned.
- H2O + formyl-L-methionyl peptide <=> H(+) + formate + methionyl peptide in the intracellular. Formyl-L-methionyl peptide amidohydrolase (EC 3.5.1.88), encoded by MetaCyc_GHZT_2542_MONOMER.
- H(+) + formate <=> CO(2) + H2 in the intracellular. R09094, encoded by MetaCyc_GHZT_292_MONOMER.
- a cis-delta17-C36:1-[acp] + a malonyl-[acp] <=> a cis-delta19-3-oxo-C38:1-[acp] + CO(2) + holo-[acyl-carrier protein] in the intracellular. MNXR64009_i (EC 2.3.1.41), encoded by MetaCyc_GHZT_1316_MONOMER.
- a cis-delta11-3-oxo-C30:1-[acp] + CO(2) + holo-[acyl-carrier protein] <=> a cis-delta9-C28:1-[acp] + a malonyl-[acp] in the intracellular. MNXR64020_i (EC 2.3.1.41), encoded by MetaCyc_GHZT_1316_MONOMER.
- a cis-delta5-C24:1-[acp] + a malonyl-[acp] <=> a cis-delta7-3-oxo-C26:1-[acp] + CO(2) + holo-[acyl-carrier protein] in the intracellular. MNXR64045_i (EC 2.3.1.41), encoded by MetaCyc_GHZT_1316_MONOMER.
- CO(2) + a 3-oxo-palmitoyl-[acp] + holo-[acyl-carrier protein] <=> a myristoyl-[acp] + a malonyl-[acp] in the intracellular. MNXR37885_i (EC 2.3.1.41), no gene assigned.
- H(+) + a myristoyl-[acp] + malonyl-CoA <=> CoA + CO(2) + a 3-oxo-palmitoyl-[acp] in the intracellular. MNXR63797_i (EC 2.3.1.41), encoded by MetaCyc_GHZT_881_MONOMER or MetaCyc_GHZT_948_MONOMER or MetaCyc_GHZT_2635_MONOMER or MetaCyc_GHZT_1316_MONOMER.
- a cis-delta11-C30:1-[acp] + a malonyl-[acp] <=> a cis-delta13-3-oxo-C32:1-[acp] + CO(2) + holo-[acyl-carrier protein] in the intracellular. MNXR64034_i (EC 2.3.1.41), encoded by MetaCyc_GHZT_1316_MONOMER.
- a cis-delta13-C32:1-[acp] + a malonyl-[acp] <=> a cis-delta15-3-oxo-C34:1-[acp] + CO(2) + holo-[acyl-carrier protein] in the intracellular. MNXR64047_i (EC 2.3.1.41), encoded by MetaCyc_GHZT_1316_MONOMER.
- a cis-docos-3-enoyl-[acp] + a malonyl-[acp] <=> a cis-delta5-3-oxo-C24:1-[acp] + CO(2) + holo-[acyl-carrier protein] in the intracellular. MNXR64038_i (EC 2.3.1.41), encoded by MetaCyc_GHZT_1316_MONOMER.
- H(+) + a cis-delta5-3-oxo-C24:1-[acp] + NADPH <=> a cis-delta5-3-hydroxyC24:1-[acp] + NADP(+) in the intracellular. MNXR64080_i (EC 1.1.1.100), no gene assigned.
- H(+) + a 3-oxo-pimelyl-[acp] methyl ester + NADPH <=> a 3R-hydroxypimelyl-[acp] methyl ester + NADP(+) in the intracellular. MNXR21510_i (EC 1.1.1.100), encoded by MetaCyc_GHZT_950_MONOMER.
- a 3R-hydroxypimelyl-[acp] methyl ester <=> an enoylpimelyl-[acp] methyl ester + H2O in the intracellular. MNXR21511_i (EC 4.2.1.59), no gene assigned.
- H(+) + NADPH + a 3-oxoacyl-[acp] <=> NADP(+) + a (3R)-3-hydroxyacyl-[acyl-carrier protein] in the intracellular. MNXR19616_i (EC 1.1.1.100), encoded by MetaCyc_GHZT_950_MONOMER.
- H2O + a trans-2-enoyl-[acyl-carrier protein] <=> a (3R)-3-hydroxyacyl-[acyl-carrier protein] in the intracellular. MNXR19611_i (EC 4.2.1.59), encoded by MetaCyc_GHZT_2032_MONOMER.
- H(+) + plastoquinone-9 + NADPH <=> plastoquinol-9 + NADP(+) in the intracellular. MNXR62581_i (EC 1.6.5.2), encoded by MetaCyc_GHZT_3240_MONOMER.
- plastoquinol-9 + 9,9',15-tri-cis-zeta-carotene <=> plastoquinone-9 + 15,9'-di-cis-phytofluene in the intracellular. MNXR22015_i (EC 1.3.5.5), encoded by MetaCyc_GHZT_156_MONOMER or MetaCyc_GHZT_209_MONOMER.
- plastoquinol-9 + 15,9'-di-cis-phytofluene <=> plastoquinone-9 + 15-cis-phytoene in the intracellular. MNXR22014_i (EC 1.3.5.5), encoded by MetaCyc_GHZT_156_MONOMER or MetaCyc_GHZT_209_MONOMER.
- 2 plastoquinol-9 + 9,9',15-tri-cis-zeta-carotene <=> 2 plastoquinone-9 + 15-cis-phytoene in the intracellular. MNXR21412_i (EC 1.3.5.5), encoded by MetaCyc_GHZT_156_MONOMER or MetaCyc_GHZT_209_MONOMER.
- 2 plastoquinol-9 + dioxygen <=> 2 plastoquinone-9 + 2 H2O + 4 hnu in the intracellular. MNXR26753_i (EC 1.10.3.9), encoded by MetaCyc_GHZT_3692_MONOMER or MetaCyc_GHZT_3723_MONOMER.
- 2 trans,trans,cis-Geranylgeranyl diphosphate <=> 2 diphosphate(3-) + 15-cis-phytoene in the intracellular. MNXR62927_i (EC 2.5.1.32), encoded by MetaCyc_GHZT_695_MONOMER or MetaCyc_GHZT_151_MONOMER or MetaCyc_GHZT_3061_MONOMER.
- H(+) + diphosphate(3-) + GTP <=> H(+) + guanosine 3'-diphosphate 5'-triphosphate + H2O in the intracellular. MNXR63945_i (EC 3.1.7.2), encoded by MetaCyc_GHZT_2306_MONOMER.
- 4-hydroxybenzoate + all-trans-Heptaprenyl diphosphate <=> diphosphate(3-) + 3-heptaprenyl-4-hydroxybenzoate in the intracellular. MNXR63715_i (EC 2.5.1.39), encoded by MetaCyc_GHZT_1758_MONOMER.
- H(+) + diphosphate(3-) + 3-decaprenyl-4-hydroxybenzoate <=> 4-hydroxybenzoate + all-trans-decaprenyl diphosphate in the intracellular. MNXR56197_i (EC 2.5.1.39), encoded by MetaCyc_GHZT_1758_MONOMER.
- 4-hydroxybenzoate + a polyisoprenyl diphosphate <=> diphosphate(3-) + a 4-hydroxy-3-polyprenylbenzoate in the intracellular. MNXR21421_i (EC 2.5.1.39), encoded by MetaCyc_GHZT_1758_MONOMER.
- 2 H(+) + 2-Methyl-4-amino-5-hydroxymethylpyrimidine diphosphate + 2-(2-carboxy-4-methylthiazol-5-yl)ethyl phosphate <=> diphosphate(3-) + CO(2) + thiamine(1+) monophosphate(2-) in the intracellular. MNXR62640_i (EC 2.5.1.3), encoded by MetaCyc_GHZT_627_MONOMER or MetaCyc_GHZT_872_MONOMER.
- CO(2) + a 3-oxoacyl-[acp] + holo-[acyl-carrier protein] <=> a malonyl-[acp] + acyl-[acyl-carrier protein] in the intracellular. MNXR61508_i (EC 2.3.1.41), encoded by MetaCyc_GHZT_881_MONOMER or MetaCyc_GHZT_948_MONOMER or MetaCyc_GHZT_2635_MONOMER or MetaCyc_GHZT_1316_MONOMER.
- CO(2) + an acetoacetyl-[acp] + holo-[acyl-carrier protein] <=> acetyl-[acyl-carrier protein] + a malonyl-[acp] in the intracellular. MNXR47463_i (EC 2.3.1.41), encoded by MetaCyc_GHZT_881_MONOMER or MetaCyc_GHZT_2635_MONOMER.
- H(+) + holo-[acyl-carrier protein] + malonyl-CoA <=> CoA + a malonyl-[acp] in the intracellular. MNXR62017_i (EC 2.3.1.39), encoded by MetaCyc_GHZT_951_MONOMER.
- a cis-Δ3-decenoyl-[acp] + a malonyl-[acp] <=> a 3-oxo-cis-Δ5-dodecenoyl-[acp] + CO(2) + holo-[acyl-carrier protein] in the intracellular. MNXR37931_i, encoded by MetaCyc_GHZT_948_MONOMER.
- H(+) + 5'-S-methyl-5'-thioadenosine + an acyl-homoserine lactone + holo-[acyl-carrier protein] <=> S-adenosyl-L-methionine + acyl-[acyl-carrier protein] in the intracellular. MNXR61507_i (EC 2.3.1.184), encoded by MetaCyc_GHZT_2723_MONOMER.
- H(+) + 5'-S-methyl-5'-thioadenosine + HAI-1 + holo-[acyl-carrier protein] <=> S-adenosyl-L-methionine + a (R)-3-hydroxybutanoyl-[acp] in the intracellular. MNXR62131_i (EC 2.3.1.184), no gene assigned.
- H2O + a crotonyl-[acp] <=> a (R)-3-hydroxybutanoyl-[acp] in the intracellular. MNXR20006_i (EC 4.2.1.59), no gene assigned.
- H(+) + NADPH + an acetoacetyl-[acp] <=> NADP(+) + a (R)-3-hydroxybutanoyl-[acp] in the intracellular. MNXR23861_i (EC 1.1.1.100), encoded by MetaCyc_GHZT_950_MONOMER.
- H(+) + a cis,cis-delta5,23-3-oxo-C42:2-[acp] + NADPH <=> a cis,cis-delta5,23-3-hydroxyC42:2-[acp] + NADP(+) in the intracellular. MNXR64024_i (EC 1.1.1.100), encoded by MetaCyc_GHZT_950_MONOMER.
- H(+) + a cis,cis-delta15,33-3-oxo-C52:2-[acp] + NADPH <=> a cis,cis-delta15,33-3-hydroxy C52:2-[acp] + NADP(+) in the intracellular. MNXR64017_i (EC 1.1.1.100), encoded by MetaCyc_GHZT_950_MONOMER.
- 3 H(+) + methyl-1,4-benzoquinone + NADPH <=> methyl-1,4-benzoquinol + NADP(+) in the intracellular. MNXR24265_i (EC 1.6.5.-), encoded by MetaCyc_GHZT_3240_MONOMER.
- H(+) + a quinone + NADPH <=> a quinol + NADP(+) in the intracellular. NADPH:quinone oxidoreductase (EC 1.6.5.10, 1.6.5.2), encoded by MetaCyc_GHZT_3240_MONOMER.
- a quinone + (S)-malate <=> a quinol + oxaloacetate in the intracellular. MNXR37177_i (EC 1.1.5.4), encoded by MetaCyc_GHZT_652_MONOMER or MetaCyc_GHZT_2313_MONOMER.
- oxaloacetate + phosphate <=> bicarbonate + phosphoenolpyruvate in the intracellular. MNXR6776_i (EC 4.1.1.31), encoded by MetaCyc_GHZT_119_MONOMER.
- H(+) + NADH(2-) + bicarbonate + propanoyl-CoA <=> CoA + H2O + NAD(+) + (S)-methylmalonate semialdehyde in the intracellular. MNXR62331_i (EC 1.2.1.27), no gene assigned.
- (R)-methylmalonate-semialdehyde <=> (S)-methylmalonate semialdehyde in the intracellular. RXN-14056, no gene assigned.
- H(+) + NADH(2-) + 17alpha-hydroxypregn-5-ene-3,20-dione <=> 17alpha-hydroxypregnenolone + NAD(+) in the intracellular. MNXR11285_i (EC 1.1.1.145), encoded by MetaCyc_GHZT_3394_MONOMER.
- H(+) + NADH(2-) + a 3-oxo-δ5-steroid <=> a 3β-hydroxy-δ5-steroid + NAD(+) in the intracellular. MNXR19173_i (EC 1.1.1.145), encoded by MetaCyc_GHZT_3394_MONOMER.
- H(+) + NADH(2-) + pregn-5-ene-3,20-dione <=> pregnenolone + NAD(+) in the intracellular. MNXR24684_i (EC 1.1.1.145), encoded by MetaCyc_GHZT_3394_MONOMER.
- H(+) + NADH(2-) + 3-oxo-24-ethyl-cholest-5-ene <=> sitosterol + NAD(+) in the intracellular. MNXR22367_i (EC 1.1.1.145), encoded by MetaCyc_GHZT_3394_MONOMER.
- H(+) + NADH(2-) + cholest-5-en-3-one <=> cholesterol + NAD(+) in the intracellular. MNXR22309_i (EC 1.1.1.145), encoded by MetaCyc_GHZT_3394_MONOMER.
- H(+) + NADH(2-) + 3-dehydrocholate <=> isocholate + NAD(+) in the intracellular. MNXR21503_i, encoded by MetaCyc_GHZT_3394_MONOMER.
- H(+) + NADH(2-) + an oxidized electron acceptor <=> AH2 + NAD(+) in the intracellular. NADH:acceptor oxidoreductase (EC 1.6.99.3, 1.6.99.5), encoded by MetaCyc_GHZT_3689_MONOMER or MetaCyc_GHZT_3694_MONOMER or MetaCyc_GHZT_3725_MONOMER or MetaCyc_GHZT_3727_MONOMER or MetaCyc_GHZT_3730_MONOMER or MetaCyc_GHZT_3731_MONOMER or MetaCyc_GHZT_289_MONOMER or MetaCyc_GHZT_3691_MONOMER.
- 2 H(+) + ascorbate + an oxidized electron acceptor <=> AH2 + Ascorbate radical in the intracellular. MNXR62255_i, no gene assigned.
- H(+) + 2-acetyllactate + an oxidized electron acceptor <=> CO(2) + butane-2,3-dione + AH2 in the intracellular. MNXR63289_i, no gene assigned.
- octan-1-ol + an oxidized electron acceptor <=> AH2 + octanal in the intracellular. MNXR62089_i (EC 1.1.99.-), encoded by MetaCyc_GHZT_1709_MONOMER.
- pyruvate + AH2 <=> (R)-lactate + an oxidized electron acceptor in the intracellular. (R)-2-hydroxy-acid:acceptor 2-oxidoreductase (EC 1.1.99.6), encoded by MetaCyc_GHZT_1989_MONOMER or MetaCyc_GHZT_2676_MONOMER or MetaCyc_GHZT_3624_MONOMER.
- 2 H(+) + 2 a reduced c-type cytochrome + pyruvate <=> 2 ferricytochrome c + (R)-lactate in the intracellular. MNXR61920_i (EC 1.1.2.4), encoded by MetaCyc_GHZT_2450_MONOMER.
- H2O + 2 ferricytochrome c + hydroxylamine <=> 5 H(+) + nitrite + 2 a reduced c-type cytochrome in the intracellular. MNXR61976_i (EC 1.7.2.-), no gene assigned.
- a reduced c-type cytochrome + an oxidized cytochrome c554 <=> a reduced cytochrome c554 + ferricytochrome c in the intracellular. MNXR63084_i, no gene assigned.
- 2 H2O + 2 ferricytochrome c <=> 2 a reduced c-type cytochrome + hydrogen peroxide in the intracellular. MNXR61915_i (EC 1.11.1.5), encoded by MetaCyc_GHZT_271_MONOMER or MetaCyc_GHZT_1245_MONOMER.
- (S)-lactate + 2 ferricytochrome c <=> 2 a reduced c-type cytochrome + pyruvate in the intracellular. MNXR61999_i (EC 1.1.2.3), encoded by MetaCyc_GHZT_2313_MONOMER.
- 2 H2O + 4 ferricytochrome c <=> 4 a reduced c-type cytochrome + dioxygen in the intracellular. MNXR61914_i (EC 1.9.3.1), encoded by MetaCyc_GHZT_2966_MONOMER or MetaCyc_GHZT_2968_MONOMER or MetaCyc_GHZT_2969_MONOMER.
- 7 H(+) + nitrite + 6 a reduced c-type cytochrome <=> NH4(+) + 2 H2O + 6 ferricytochrome c in the intracellular. MNXR61471_i (EC 1.7.2.2), no gene assigned.
- 2 H(+) + carbamoyl phosphate(2-) + 2 ADP + phosphate <=> NH4(+) + 2 ATP + bicarbonate in the intracellular. R07641 (EC 6.3.4.16, 6.3.5.5), encoded by MetaCyc_GHZT_709_MONOMER or MetaCyc_GHZT_2193_MONOMER or MetaCyc_GHZT_2622_MONOMER or MetaCyc_GHZT_3494_MONOMER or MetaCyc_GHZT_3548_MONOMER.
- H(+) + ADP + phosphate + (S)-methylmalonyl-CoA <=> ATP + bicarbonate + propanoyl-CoA in the intracellular. MNXR62080_i (EC 6.4.1.3), encoded by MetaCyc_GHZT_1163_MONOMER.
- CoA + β-ketovaleryl-CoA <=> acetyl-CoA(4-) + propanoyl-CoA in the intracellular. MNXR62625_i (EC 2.3.1.9), encoded by MetaCyc_GHZT_23_MONOMER or MetaCyc_GHZT_3454_MONOMER.
- CoA + 2-methylacetoacetyl-CoA(4-) <=> acetyl-CoA(4-) + propanoyl-CoA in the intracellular. MNXR62028_i (EC 2.3.1.9), encoded by MetaCyc_GHZT_23_MONOMER or MetaCyc_GHZT_3454_MONOMER.
- CoA + 3,24-dioxocholest-4-en-26-oyl-CoA <=> 3-oxochol-4-en-24-oyl-CoA + propanoyl-CoA in the intracellular. MNXR62672_i (EC 2.3.1.176), encoded by MetaCyc_GHZT_561_MONOMER.
- 2 H(+) + propanoyl-CoA + 3,24-dioxo-cholest-4-en-26-oate <=> 3-oxo-24-(isopropanoyl)-cholest-4,24-dien-26-oyl-CoA + H2O in the intracellular. MNXR62686_i (EC 3.1.2.-), no gene assigned.
- diphosphate(3-) + AMP + propanoyl-CoA <=> CoA + ATP + propionate in the intracellular. MNXR62077_i (EC 6.2.1.17), encoded by MetaCyc_GHZT_1692_MONOMER.
- H2O + oxaloacetate + propanoyl-CoA <=> H(+) + CoA + (2S,3S)-2-methylcitrate(3-) in the intracellular. MNXR61478_i (EC 2.3.3.5), encoded by MetaCyc_GHZT_1855_MONOMER.
- (Z)-but-2-ene-1,2,3-tricarboxylate + H2O <=> (2S,3S)-2-methylcitrate(3-) in the intracellular. MNXR33677_i (EC 4.2.1.79), encoded by MetaCyc_GHZT_1856_MONOMER.
- CoA + acetoacetyl-CoA <=> 2 acetyl-CoA(4-) in the intracellular. MNXR61851_i (EC 2.3.1.9), encoded by MetaCyc_GHZT_23_MONOMER or MetaCyc_GHZT_3454_MONOMER.
- H(+) + CoA + N(1)-acetylsperminium(3+) <=> acetyl-CoA(4-) + spermine(4+) in the intracellular. MNXR1597_i (EC 2.3.1.57, 2.6.1.29), encoded by MetaCyc_GHZT_964_MONOMER.
- H(+) + CoA + N(1)-acetylspermidine <=> spermidine(3+) + acetyl-CoA(4-) in the intracellular. MNXR4886_i (EC 2.3.1.57), encoded by MetaCyc_GHZT_964_MONOMER.
- H(+) + CoA + Aliphatic-N-Acetyl-Diamines <=> an aliphatic α,ω-diamine + acetyl-CoA(4-) in the intracellular. MNXR20296_i (EC 2.3.1.57), encoded by MetaCyc_GHZT_964_MONOMER.
- H(+) + CoA + dTDP-4-acetamido-4,6-dideoxy-D-galactose <=> dTDP-4-amino-4,6-dideoxy-D-galactose + acetyl-CoA(4-) in the intracellular. TDPFUCACTRANS-RXN.c (EC 2.3.1.-, 2.3.1.210), no gene assigned.
- dTDP-4-amino-4,6-dideoxy-D-galactose + 2-oxoglutarate <=> dTDP-4-dehydro-6-deoxy-alpha-D-glucose + L-glutamate in the intracellular. dTDP-4-amino-4,6-dideoxy-D-galactose:2-oxoglutarate aminotransferase (EC 2.6.1.-, 2.6.1.59), encoded by MetaCyc_GHZT_422_MONOMER.
- 2 H2O + 2 ATP + 2 L-glutamine zwitterion + cobyrinate <=> 3 H(+) + 2 ADP + 2 L-glutamate + 2 phosphate + cob(II)yrinic acid a,c diamide(4-) in the intracellular. MNXR63614_i (EC 6.3.5.11), encoded by MetaCyc_GHZT_60_MONOMER or MetaCyc_GHZT_593_MONOMER or MetaCyc_GHZT_2701_MONOMER or MetaCyc_GHZT_3703_MONOMER.
- 3 H(+) + flavin mononucleotide + 2 cob(I)yrinate a,c-diamide <=> FMNH2 + 2 cob(II)yrinic acid a,c diamide(4-) in the intracellular. MNXR62101_i (EC 1.16.8.1), encoded by MetaCyc_GHZT_1113_MONOMER.
- L-glutamate + N-acetylglutaminylglutamine amide <=> L-glutamine zwitterion + N-acetylglutaminylglutamine in the intracellular. MNXR63001_i, encoded by MetaCyc_GHZT_372_MONOMER or MetaCyc_GHZT_1403_MONOMER or MetaCyc_GHZT_3568_MONOMER.
- H(+) + CoA + H2O + N-acetylglutaminylglutamine <=> acetyl-CoA(4-) + 2 L-glutamine zwitterion in the intracellular. MNXR63000_i, no gene assigned.
- CoA + 3-oxohexanoyl-CoA <=> acetyl-CoA(4-) + butanoyl-CoA in the intracellular. MNXR62627_i (EC 2.3.1.16), encoded by MetaCyc_GHZT_561_MONOMER or MetaCyc_GHZT_859_MONOMER.
- CoA + 3,22-dioxochol-4-en-24-oyl-CoA <=> acetyl-CoA(4-) + 3-oxo-23,24-bisnorchol-4-en-22-oyl-CoA in the intracellular. MNXR22325_i (EC 2.3.1.16), encoded by MetaCyc_GHZT_561_MONOMER or MetaCyc_GHZT_859_MONOMER.
- CoA + 3-oxo-fatty acyl-CoA(4-) <=> acetyl-CoA(4-) + a 2,3,4-saturated fatty acyl CoA in the intracellular. MNXR61995_i (EC 2.3.1.16), encoded by MetaCyc_GHZT_561_MONOMER or MetaCyc_GHZT_859_MONOMER.
- H2O + a 2,3,4-saturated fatty acyl CoA <=> H(+) + CoA + a 2,3,4-saturated fatty acid in the intracellular. MNXR64197_i (EC 3.1.2.2), no gene assigned.
- CoA + 3-oxodecanoyl-CoA <=> acetyl-CoA(4-) + octanoyl-CoA(4-) in the intracellular. MNXR63113_i (EC 2.3.1.16), no gene assigned.
- CoA + 4-hydroxybenzoyl-acetyl-CoA <=> acetyl-CoA(4-) + 4-hydroxybenzoyl-CoA(4-) in the intracellular. MNXR21332_i (EC 2.3.1.16), encoded by MetaCyc_GHZT_561_MONOMER or MetaCyc_GHZT_859_MONOMER.
- H(+) + CoA + N-acetylphosphinatothricinate(2-) <=> acetyl-CoA(4-) + phosphinothricin(1-) in the intracellular. acetyl-CoA:phosphinothricin N-acetyltransferase (EC 2.3.1.183), encoded by MetaCyc_GHZT_2325_MONOMER.
- H(+) + malonyl-CoA <=> CO(2) + acetyl-CoA(4-) in the intracellular. MNXR62018_i (EC 4.1.1.9), encoded by MetaCyc_GHZT_797_MONOMER.
- H2O + 3-[(3aS,4S,5R,7aS)-5-hydroxy-7a-methyl-1-oxo-octahydro-1H-inden-4-yl]-3-oxopropanoyl-CoA <=> H(+) + 3-[(3aS,4S,5R,7aS)-5-hydroxy-7a-methyl-1-oxo-octahydro-1H-indene-4-carboxylate + acetyl-CoA(4-) in the intracellular. MNXR22346_i (EC 3.1.2.-), no gene assigned.
- H(+) + acetyl-CoA(4-) + malonyl-CoA <=> CoA + CO(2) + acetoacetyl-CoA in the intracellular. MNXR62395_i (EC 2.3.1.194), encoded by MetaCyc_GHZT_112_MONOMER.
- acetoacetate + butanoyl-CoA <=> butyrate + acetoacetyl-CoA in the intracellular. MNXR61623_i (EC 2.8.3.9), no gene assigned.
- diphosphate(3-) + AMP + acetoacetyl-CoA <=> CoA + acetoacetate + ATP in the intracellular. MNXR61848_i (EC 6.2.1.16), encoded by MetaCyc_GHZT_112_MONOMER.
- 3 H(+) + AMP + acetoacetate + 2 phosphate <=> CO(2) + 2 H2O + ATP + acetone in the intracellular. acetone:carbon-dioxide ligase (AMP-forming) (EC 6.4.1.6), encoded by MetaCyc_GHZT_3523_MONOMER.
- 2 H(+) + 2-oxoglutarate + dioxygen <=> 3 CO(2) + H2O + ethene in the intracellular. 2-oxoglutarate:oxygen oxidoreductase (decarboxylating, ethylene-forming) (EC 1.13.12.19), no gene assigned.
- H(+) + N(omega)-hydroxyarginine + CO(2) + succinate(2-) <=> 2-oxoglutarate + dioxygen + L-argininium(1+) in the intracellular. MNXR9564_i (EC 1.14.11.34), no gene assigned.
- CoA + 2-oxoglutarate + NAD(+) <=> NADH(2-) + CO(2) + succinyl-CoA in the intracellular. MNXR61625_i, encoded by MetaCyc_GHZT_657_MONOMER.
- ADP + phosphate + succinyl-CoA <=> CoA + succinate(2-) + ATP in the intracellular. MNXR64187_i (EC 6.2.1.5), encoded by MetaCyc_GHZT_656_MONOMER or MetaCyc_GHZT_653_MONOMER or MetaCyc_GHZT_3477_MONOMER.
- H(+) + succinate(2-) + cystathionine <=> L-cysteine zwitterion + O-succinyl-L-homoserinate(1-) in the intracellular. R02508 (EC 2.5.1.48), encoded by Rvan_3595.
- H(+) + L-cysteine zwitterion + a sulfur acceptor <=> L-alanine zwitterion + S-sulfanyl-[acceptor] in the intracellular. MNXR62633_i (EC 2.8.1.7), encoded by MetaCyc_GHZT_2020_MONOMER or MetaCyc_GHZT_2916_MONOMER.
- L-cysteine zwitterion + a [ThiI sulfur-carrier protein]-L-cysteine <=> a [ThiI sulfur-carrier protein]-S-sulfanylcysteine + L-alanine zwitterion in the intracellular. MNXR49832_i (EC 2.8.1.7), encoded by MetaCyc_GHZT_2020_MONOMER or MetaCyc_GHZT_2916_MONOMER.
- a ThiI sulfur-carrier protein + AMP + a thiocarboxy-adenylated-[ThiS-Protein] <=> a [ThiI sulfur-carrier protein]-S-sulfanylcysteine + a carboxy-adenylated-[ThiS sulfur-carrier protein] in the intracellular. MNXR24016_i, no gene assigned.
- CoA + O-succinyl-L-homoserinate(1-) <=> L-homoserine zwitterion + succinyl-CoA in the intracellular. MNXR61980_i (EC 2.3.1.46), no gene assigned.
- H(+) + CoA + succinate(2-) + GTP <=> GDP(2-) + phosphate + succinyl-CoA in the intracellular. MNXR64188_i (EC 6.2.1.4), encoded by MetaCyc_GHZT_656_MONOMER.
- H2O + (S)-2,3,4,5-tetrahydrodipicolinate(2-) + succinyl-CoA <=> CoA + L-2-succinylamino-6-oxoheptanedioate(3-) in the intracellular. MNXR64196_i (EC 2.3.1.117), encoded by MetaCyc_GHZT_3160_MONOMER.
- H(+) + CoA + N(2)-(3-carboxylatopropionyl)-L-arginine(1-) <=> L-argininium(1+) + succinyl-CoA in the intracellular. MNXR61879_i (EC 2.3.1.109), no gene assigned.
- CoA + 3-oxoadipyl-CoA(5-) <=> acetyl-CoA(4-) + succinyl-CoA in the intracellular. MNXR63213_i (EC 2.3.1.174), encoded by MetaCyc_GHZT_45_MONOMER.
- (R)-methylmalonyl-CoA <=> succinyl-CoA in the intracellular. MNXR62033_i (EC 5.4.99.2), encoded by MetaCyc_GHZT_1281_MONOMER or MetaCyc_GHZT_1156_MONOMER or MetaCyc_GHZT_2194_MONOMER or MetaCyc_GHZT_2195_MONOMER.
- H(+) + glycine + succinyl-CoA <=> CoA + CO(2) + 5-aminolevulinate in the intracellular. MNXR61836_i (EC 2.3.1.37), encoded by MetaCyc_GHZT_3547_MONOMER.
- H(+) + a 2(R)-hydroperoxy fatty acid <=> CO(2) + H2O + fatty aldehyde in the intracellular. MNXR63219_i, no gene assigned.
- 3 H(+) + 4-coumaroyl-CoA + 3 malonyl-CoA <=> 4 CoA + 2',4,4',6'-tetrahydroxychalcone + 3 CO(2) in the intracellular. MNXR62047_i (EC 2.3.1.74), encoded by MetaCyc_GHZT_167_MONOMER.
- 2 H(+) + urea-1-carboxylate + ADP + phosphate <=> urea + CO(2) + H2O + ATP in the intracellular. MNXR11510_i (EC 6.3.4.6), no gene assigned.
- glycine + a [glycine-cleavage complex H protein] N6-lipoyl-L-lysine <=> a [glycine-cleavage complex H protein] N6-aminomethyldihydrolipoyl-L-lysine + CO(2) in the intracellular. MNXR20389_i (EC 1.4.4.2), encoded by MetaCyc_GHZT_31_MONOMER.
- CoA + (S)-3-methyl-2-oxovalerate + NAD(+) <=> NADH(2-) + CO(2) + 2-methylbutanoyl-CoA in the intracellular. (S)-3-methyl-2-oxopentanoate:NAD+ 2-oxidoreductase (CoA-methylbutanoylating) (EC 1.2.1.-, 1.2.1.25), encoded by MetaCyc_GHZT_658_MONOMER.
- an oxidized electron-transfer flavoprotein + 2-methylbutanoyl-CoA <=> a reduced electron-transfer flavoprotein + 2-methylbut-2-enoyl-CoA in the intracellular. MNXR36760_i (EC 1.3.8.5), no gene assigned.
- an oxidized electron-transfer flavoprotein + isovaleryl-CoA <=> a reduced electron-transfer flavoprotein + 3-methylcrotonyl-CoA in the intracellular. MNXR63858_i (EC 1.3.8.4), no gene assigned.
- H2O + 2-methylbut-2-enoyl-CoA <=> 2-methyl-3-hydroxybutyryl-CoA in the intracellular. MNXR64201_i (EC 4.2.1.17), encoded by MetaCyc_GHZT_2004_MONOMER or MetaCyc_GHZT_2269_MONOMER or MetaCyc_GHZT_2301_MONOMER or MetaCyc_GHZT_3113_MONOMER or MetaCyc_GHZT_3373_MONOMER or MetaCyc_GHZT_3459_MONOMER or MetaCyc_GHZT_3461_MONOMER or MetaCyc_GHZT_3653_MONOMER.
- H(+) + NADH(2-) + 2-methylacetoacetyl-CoA(4-) <=> 2-methyl-3-hydroxybutyryl-CoA + NAD(+) in the intracellular. MNXR61443_i (EC 1.1.1.178), encoded by MetaCyc_GHZT_3453_MONOMER.
- H(+) + NADH(2-) + a trans hexadecenoyl-[acp] <=> a palmitoyl-[acp] + NAD(+) in the intracellular. MNXR23954_i (EC 1.3.1.9), no gene assigned.
- H2O + a palmitoyl-[acp] <=> H(+) + palmitate + holo-[acyl-carrier protein] in the intracellular. MNXR37887_i (EC 3.1.2.14), no gene assigned.
- H(+) + 5'-S-methyl-5'-thioadenosine + N-(3-oxohexanoyl)homoserine lactone + holo-[acyl-carrier protein] <=> S-adenosyl-L-methionine + a 3-oxo-hexanoyl-[acp] in the intracellular. MNXR62127_i (EC 2.3.1.184), no gene assigned.